Pathway: Novobiocin biosynthesis - Halorubrum sp. 2020YC2
KEGG pathway hazz00401
Organism: Halorubrum sp. 2020YC2 (Prokaryotes > Archaea > Methanobacteriota > Halorubrum)
The steps and any description are KEGG's general ones. This genome's genes are matched to them by orthology.
Class: Metabolism > Biosynthesis of other secondary metabolites

Reactions
- L-Tyrosine <=> 3-(4-Hydroxyphenyl)pyruvate. L-Tyrosine + 2-Oxoglutarate <=> 3-(4-Hydroxyphenyl)pyruvate + L-Glutamate (R00734, EC 2.6.1.1, 2.6.1.9). Catalysed by aspartate aminotransferase: KI388_02930; histidinol-phosphate aminotransferase: KI388_05095.
- Prephenate => 3-(4-Hydroxyphenyl)pyruvate. Prephenate + NAD+ <=> 3-(4-Hydroxyphenyl)pyruvate + CO2 + NADH + H+ (R01728, EC 1.3.1.12). Catalysed by prephenate dehydrogenase: KI388_03265.
